Cardiolipin Biosynthesis CL(12:0/a-13:0/a-15:0/22:0) (SMP0191870, PW193562)

Organism: Homo sapiens
Category: Metabolite Pathway / Metabolic

Reactions among these elements:
1. Dihydroxyacetone phosphate + NADH => Glycerol 3-phosphate + NAD; catalyst: Glycerol-3-phosphate dehydrogenase [NAD(+)], cytoplasmic (GPD1)
2. Lauroyl-CoA + Glycerol 3-phosphate => Coenzyme A + LysoPA(12:0/0:0); catalyst: Glycerol-3-phosphate acyltransferase (GPAM), glycerol-3-phosphate acyltransferase

Proteins:
Glycerol-3-phosphate dehydrogenase [NAD(+)], cytoplasmic (GPD1, P21695); 1-Acyl-sn-glycerol-3-phosphate acyltransferase epsilon (AGPAT5, Q9NUQ2); Phosphatidate cytidylyltransferase 2 (CDS2, O95674); CDP-diacylglycerol--glycerol-3-phosphate 3-phosphatidyltransferase, mitochondrial (PGS1, Q32NB8); Phosphatidylglycerophosphatase and protein-tyrosine phosphatase 1 (PTPMT1, Q8WUK0); Cardiolipin synthase (CRLS1, Q9UJA2); Glycerol-3-phosphate acyltransferase

Genes in the diagram:
GPAM

Metabolites:
Anteisotridecanoyl-CoA; Coenzyme A; Cytidine monophosphate; Cytidine triphosphate; Dihydroxyacetone phosphate; Glycerol 3-phosphate; Hydrogen Ion; Lauroyl-CoA; LysoPA(12:0/0:0); NAD; NADH; PG(16:0/16:0); Phosphate; Pyrophosphate; Water

Summary:
Cardiolipin (CL) is an important component of the inner mitochondrial membrane where it constitutes about 20% of the total lipid composition. It is essential for the optimal function of numerous enzymes that are involved in mitochondrial energy metabolism (Wikipedia). Cardiolipin biosynthesis occurs mainly in the mitochondria, but there also exists an alternative synthesis route for CDP-diacylglycerol that takes place in the endoplasmic reticulum. This second route may supplement this pathway. All membrane-localized enzymes are coloured dark green in the image. First, dihydroxyacetone phosphate (or glycerone phosphate) from glycolysis is used by the cytosolic enzyme glycerol-3-phosphate dehydrogenase [NAD(+)] to synthesize sn-glycerol 3-phosphate. Second, the mitochondrial outer membrane enzyme glycerol-3-phosphate acyltransferase esterifies an acyl-group to the sn-1 position of sn-glycerol 3-phosphate to form 1-acyl-sn-glycerol 3-phosphate (lysophosphatidic acid or LPA). Third, the enzyme 1-acyl-sn-glycerol-3-phosphate acyltransferase converts LPA into phosphatidic acid (PA or 1,2-diacyl-sn-glycerol 3-phosphate) by esterifying an acyl-group to the sn-2 position of the glycerol backbone. PA is then transferred to the inner mitochondrial membrane to continue cardiolipin synthesis. Fourth, magnesium-dependent phosphatidate cytidylyltransferase catalyzes the conversion of PA into CDP-diacylglycerol. Fifth, CDP-diacylglycerol--glycerol-3-phosphate 3-phosphatidyltransferase synthesizes phosphatidylglycerophosphate (PGP). Sixth, phosphatidylglycerophosphatase and protein-tyrosine phosphatase dephosphorylates PGP to form phosphatidylglycerol (PG). Last, cardiolipin synthase catalyzes the synthesis of cardiolipin by transferring a phosphatidyl group from a second CDP-diacylglycerol to PG. It requires a divalent metal cation cofactor.

References:
PMID 16678169, PMID 21173190, PMID 22409430, PMID 18238778, PMID 24549054, PMID 7772607, PMID 14702039, PMID 17974005